De Novo Triacylglycerol Biosynthesis TG(a-21:0/12:0/i-16:0) (SMP0110382, PW111425)

Organism: Bos taurus
Category: Metabolite Pathway / Metabolic
Propagated by homology from SMP0037915

Summary:
A triglyceride (TG, triacylglycerol, TAG, or triacylglyceride) is an ester derived from glycerol and three fatty acids. Triglycerides are the main constituents of body fat in humans and other animals, as well as vegetable fat. They are also present in the blood to enable the bidirectional transference of adipose fat and blood glucose from the liver, and are a major component of human skin oils (Wikipedia). De novo biosynthesis of triglycerides is also known as the phosphatidic acid pathway, and it is mainly associated with the liver and adipose tissue. All membrane-localized enzymes are coloured dark green in the image. First, dihydroxyacetone phosphate (or glycerone phosphate) from glycolysis is used by the cytosolic enzyme glycerol-3-phosphate dehydrogenase [NAD(+)] to synthesize sn-glycerol 3-phosphate. Second, the mitochondrial outer membrane enzyme glycerol-3-phosphate acyltransferase esterifies an acyl-group to the sn-1 position of sn-glycerol 3-phosphate to form 1-acyl-sn-glycerol 3-phosphate (lysophosphatidic acid or LPA). The next three steps are localized to the endoplasmic reticulum membrane. The enzyme 1-acyl-sn-glycerol-3-phosphate acyltransferase converts LPA into phosphatidic acid (1,2-diacyl-sn-glycerol 3-phosphate) by esterifying an acyl-group to the sn-2 position of the glycerol backbone. Next, magnesium-dependent phosphatidate phosphatase catalyzes the conversion of phosphatidic acid into diacylglycerol. Last, the enzyme diacylglycerol O-acyltransferase synthesizes triacylglycerol from diacylglycerol and a fatty acyl-CoA.

Reactions:
1. NADH + Dihydroxyacetone phosphate + Hydrogen Ion => NAD + Glycerol 3-phosphate; catalyst: Glycerol-3-phosphate dehydrogenase [NAD(+)], cytoplasmic (GPD1)
2. Anteisoheneicosanoyl-CoA + Glycerol 3-phosphate => Coenzyme A + LPA(a-21:0/0:0); catalyst: Dihydroxyacetone phosphate acyltransferase (GNPAT)
3. Transport: LPA(a-21:0/0:0) [Mitochondrial Outer Membrane] => LPA(a-21:0/0:0) [Endoplasmic Reticulum Membrane]
4. Lauroyl-CoA + LPA(a-21:0/0:0) => Coenzyme A + PA(a-21:0/12:0); catalyst: 1-acyl-sn-glycerol-3-phosphate acyltransferase alpha (AGPAT1)
5. PA(a-21:0/12:0) + Water => DG(a-21:0/12:0/0:0) + Phosphate; catalyst: Lipin 1 (LPIN1)
6. DG(a-21:0/12:0/0:0) + Isohexadecanoyl-CoA => Coenzyme A + TG(a-21:0/12:0/i-16:0); catalyst: Diacylglycerol O-acyltransferase 1 (DGAT1)

Linked pathways:
Glycolysis via Dihydroxyacetone phosphate

Proteins:
Glycerol-3-phosphate dehydrogenase [NAD(+)], cytoplasmic (GPD1, Q5EA88); Dihydroxyacetone phosphate acyltransferase (GNPAT, A4IF87); Lipin 1 (LPIN1, E1BPE8); Diacylglycerol O-acyltransferase 1 (DGAT1, Q8MK44); 1-acyl-sn-glycerol-3-phosphate acyltransferase alpha (AGPAT1, Q95JH2)

Metabolites:
Anteisoheneicosanoyl-CoA; Coenzyme A; DG(a-21:0/12:0/0:0); Dihydroxyacetone phosphate; Glycerol 3-phosphate; Hydrogen Ion; Isohexadecanoyl-CoA; LPA(a-21:0/0:0); Lauroyl-CoA; NAD; NADH; PA(a-21:0/12:0); Phosphate; TG(a-21:0/12:0/i-16:0); Water

References:
PMID 8944226, PMID 16305752, PMID 11860120, PMID 19393038, PMID 11827942, PMID 12077321